One subsystem of Roseibacterium-elongatum (paromita98/RECONSTRUCTION-OF-GENOME-SCALE-METABOLIC-MODEL), a genome-scale metabolic model of Roseicyclus elongatus: 6 reactions and 7 genes.

- 4 H+ + UroporphyrinogenIII => 4 CO2 + CoproporphyrinogenIII in the cytosol. Uroporphyrinogen-III carboxy-lyase (EC 4.1.1.37), encoded by NZ_CP004372_1_606819_607844.
- 2 S-Adenosyl-L-methionine + CoproporphyrinogenIII => 2 CO2 + 2 L-Methionine + ProtoporphyrinogenIX + 2 5'-Deoxyadenosine in the cytosol. coproporphyrinogen-III:S-adenosyl-L-methionine oxidoreductase(decarboxylating) (EC 1.3.98.3), no gene assigned.
- H2O + ATP + Protoporphyrin + Mg <=> Phosphate + 3 H+ + ADP + Mg-protoporphyrin IX in the cytosol. Magnesium-protoporphyrin IX chelatase (EC 6.6.1.1), encoded by (NZ_CP004372_1_1087820_1091350 or NZ_CP004372_1_2078735_2081890) and NZ_CP004372_1_1104069_1103119.
- S-Adenosyl-L-methionine + Mg-protoporphyrin IX <=> S-Adenosyl-homocysteine + Mg-Protoporphyrin IX 13-monomethyl ester in the cytosol. S-adenosyl-L-methionine:magnesium-protoporphyrin-IX O-methyltransferase (EC 2.1.1.11), encoded by NZ_CP004372_1_1092376_1093041.
- 4 H+ + UroporphyrinogenI => 4 CO2 + CoproporphyrinogenI in the cytosol. Uroporphyrinogen I carboxy-lyase (EC 4.1.1.37), encoded by NZ_CP004372_1_606819_607844.
- 2 H2O + 2 ATP + 2 Reducedferredoxin + Protochlorophyllide => 2 Phosphate + 2 ADP + Chlorophyllide + 2 Oxidizedferredoxin in the cytosol. ATP-dependent ferredoxin:protochlorophyllide-a 7,8-oxidoreductase (EC 1.3.7.7), encoded by NZ_CP004372_1_1085009_1086253 and NZ_CP004372_1_1086256_1087803.

Genes: NZ_CP004372_1_606819_607844, NZ_CP004372_1_1087820_1091350, NZ_CP004372_1_2078735_2081890, NZ_CP004372_1_1104069_1103119, NZ_CP004372_1_1092376_1093041, NZ_CP004372_1_1085009_1086253, NZ_CP004372_1_1086256_1087803

Subsystem: 3,8-divinyl-chlorophyllide a biosynthesis II (anaerobic)